Gut microbiome atlas model msp_0150c: Fructose and mannose metabolism
Organism: [Clostridium] methylpentosum (metagenomic species pangenome msp_0150c)
16 reactions.
The model file names no subsystems; reactions are grouped by the subsystem or pathway that their identifiers have in BiGG, VMH, KEGG or MetaCyc, so a group may be only a fragment of its pathway.

- NAD + Sorbitol <=> NADH + H+ + D-Fructose in the cytosol. D-Glucitol:NAD+ 2-oxidoreductase (EC 1.1.1.14, 1.1.1.15), no gene assigned.
- ATP + D-Mannose => ADP + D-mannose-6-phosphate in the cytosol. ATP:D-glucose 6-phosphotransferase (EC 2.7.1.1, 2.7.1.7), no gene assigned.
- D-mannose-6-phosphate <=> D-Mannose1-phosphate in the cytosol. D-Mannose 6-phosphate 1,6-phosphomutase (EC 5.4.2.8), no gene assigned.
- GTP + D-Mannose1-phosphate <=> PPi + GDP-mannose in the cytosol. GTP:alpha-D-mannose-1-phosphate guanylyltransferase (EC 2.7.7.13), no gene assigned.
- GDP-mannose => H2O + GDP-4-dehydro-D-rhamnose in the cytosol. GDPmannose 4,6-hydro-lyase (EC 4.2.1.47), no gene assigned.
- NADPH + H+ + GDP-4-dehydro-D-rhamnose => NADP + GDP-L-fucose in the cytosol. GDP-L-fucose:NADP+ 4-oxidoreductase (3,5-epimerizing) (EC 1.1.1.271), no gene assigned.
- ATP + D-fructose-1-phosphate => ADP + D-fructose-1,6-bisphosphate in the cytosol. ATP:D-fructose-1-phosphate 6-phosphotransferase (EC 2.7.1.56), no gene assigned.
- L-Rhamnose <=> L-Rhamnulose in the cytosol. L-Rhamnose ketol-isomerase (EC 5.3.1.14), no gene assigned.
- ATP + L-Rhamnulose <=> ADP + L-Rhamnulose 1-phosphate in the cytosol. ATP:L-rhamnulose 1-phosphotransferase (EC 2.7.1.5), no gene assigned.
- D-fructose-1-phosphate => Glycerone-phosphate + D-Glyceraldehyde in the cytosol. D-Fructose 1-phosphate D-glyceraldehyde-3-phosphate-lyase (EC 4.1.2.13), no gene assigned.
- L-Fuculose1-phosphate <=> Glycerone-phosphate + L-Lactaldehyde in the cytosol. L-Fuculose-1-phosphate lactaldehyde-lyase (EC 4.1.2.17), no gene assigned.
- L-Fucose <=> L-Fuculose in the cytosol. L-Fucose ketol-isomerase (EC 5.3.1.25), no gene assigned.
- ATP + L-Fuculose => ADP + L-Fuculose1-phosphate in the cytosol. ATP:L-fuculose 1-phosphotransferase (EC 2.7.1.51), no gene assigned.
- ATP + D-Allose => ADP + D-Allose 6-phosphate in the cytosol. ATP:D-allose 6-phosphotransferase (EC 2.7.1.55), no gene assigned.
- H+ + D-Mannose + Protein N-pros-phosphohistidine => D-mannose-6-phosphate + Protein histidine in the cytosol. Protein-N(pai)-phosphohistidine:sugar N(pai)-phosphotransferase (EC 2.7.1.69), no gene assigned.
- H+ + Sorbitol + Protein N-pros-phosphohistidine => Sorbitol 6-phosphate + Protein histidine in the cytosol. Protein-N(pai)-phosphohistidine:sugar N(pai)-phosphotransferase (EC 2.7.1.69), no gene assigned.